One subsystem of AGORA2 Streptococcus pneumoniae 2071247, a genome-scale metabolic model of Streptococcus pneumoniae 2071247, version 2.01: 141 reactions and 119 genes.

reaction | equation | compartment | EC | gene rule | PMID
4-aminobenzoic acid transport via proton symport | 4-Aminobenzoate [extracellular space] + H+ [extracellular space] => 4-Aminobenzoate [cytosol] + H+ [cytosol] | several | - | - | -
Acetaldehyde Reversible Transport | Acetaldehyde [extracellular space] <=> Acetaldehyde [cytosol] | several | - | - | -
N-acetylglucosamine transport via proton symport irreversible | N-acetyl-D-glucosamine [extracellular space] + H+ [extracellular space] => N-acetyl-D-glucosamine [cytosol] + H+ [cytosol] | several | - | - | -
N-Acetyl-D-glucosamine transport via PEP:Pyr PTS | N-acetyl-D-glucosamine [extracellular space] + Phosphoenolpyruvate [cytosol] => N-acetyl-D-glucosamine 6-phosphate(2-) [cytosol] + Pyruvate [cytosol] | several | 2.7.1.69 | AMCSP15_RS10880 and AMCSP15_RS10880 and AMCSP15_RS09820 and unknown gene | -
N-acetylneuraminic acid uptake via ABC transporter | N-acetylneuraminate [extracellular space] + ATP [cytosol] + H2O [cytosol] => N-acetylneuraminate [cytosol] + ADP [cytosol] + H+ [cytosol] + phosphate [cytosol] | several | - | - | -
acetate transporter | Acetate [extracellular space] <=> Acetate [cytosol] | several | - | - | -
L-alanyl-L-aspartate transport via ABC system | L-alanyl-L-aspartate [extracellular space] + ATP [cytosol] + H2O [cytosol] => ADP [cytosol] + L-alanyl-L-aspartate [cytosol] + H+ [cytosol] + phosphate [cytosol] | several | - | AMCSP15_RS11825 or (AMCSP15_RS11835 or AMCSP15_RS13800) or (AMCSP15_RS11830 or AMCSP15_RS14850) or (AMCSP15_RS13810 or AMCSP15_RS11845 or AMCSP15_RS14080 or AMCSP15_RS06800 or AMCSP15_RS05215 or AMCSP15_RS08330) | -
L-alanyl-L-glutamine transport via ABC system | L-alanyl-L-glutamine [extracellular space] + ATP [cytosol] + H2O [cytosol] => ADP [cytosol] + L-alanyl-L-glutamine [cytosol] + H+ [cytosol] + phosphate [cytosol] | several | - | AMCSP15_RS11825 or (AMCSP15_RS13800 or AMCSP15_RS11835) or (AMCSP15_RS14850 or AMCSP15_RS11830) or (AMCSP15_RS08330 or AMCSP15_RS13810 or AMCSP15_RS14080 or AMCSP15_RS11845 or AMCSP15_RS06800 or AMCSP15_RS05215) | -
L-alanyl-L-glutamate transport via ABC system | L-alanyl-L-glutamate [extracellular space] + ATP [cytosol] + H2O [cytosol] => ADP [cytosol] + L-alanyl-L-glutamate [cytosol] + H+ [cytosol] + phosphate [cytosol] | several | - | AMCSP15_RS11825 or (AMCSP15_RS13800 or AMCSP15_RS11835) or (AMCSP15_RS14850 or AMCSP15_RS11830) or (AMCSP15_RS08330 or AMCSP15_RS13810 or AMCSP15_RS05215 or AMCSP15_RS11845 or AMCSP15_RS14080 or AMCSP15_RS06800) | -
L-alanylglycine transport via ABC system | L-alanylglycine [extracellular space] + ATP [cytosol] + H2O [cytosol] => ADP [cytosol] + L-alanylglycine [cytosol] + H+ [cytosol] + phosphate [cytosol] | several | - | AMCSP15_RS11825 or (AMCSP15_RS13800 or AMCSP15_RS11835) or (AMCSP15_RS14850 or AMCSP15_RS11830) or (AMCSP15_RS08330 or AMCSP15_RS13810 or AMCSP15_RS06800 or AMCSP15_RS11845 or AMCSP15_RS14080 or AMCSP15_RS05215) | -
L-alanyl-L-histidine transport via ABC system | L-alanyl-L-histidine [extracellular space] + ATP [cytosol] + H2O [cytosol] => ADP [cytosol] + L-alanyl-L-histidine [cytosol] + H+ [cytosol] + phosphate [cytosol] | several | - | AMCSP15_RS11825 or (AMCSP15_RS11835 or AMCSP15_RS13800) or (AMCSP15_RS14850 or AMCSP15_RS11830) or (AMCSP15_RS13810 or AMCSP15_RS11845 or AMCSP15_RS06800 or AMCSP15_RS14080 or AMCSP15_RS05215 or AMCSP15_RS08330) | -
L-alanyl-L-leucine transport via ABC system | L-alanyl-L-leucine [extracellular space] + ATP [cytosol] + H2O [cytosol] => ADP [cytosol] + L-alanyl-L-leucine [cytosol] + H+ [cytosol] + phosphate [cytosol] | several | - | AMCSP15_RS11825 or (AMCSP15_RS11835 or AMCSP15_RS13800) or (AMCSP15_RS14850 or AMCSP15_RS11830) or (AMCSP15_RS14080 or AMCSP15_RS11845 or AMCSP15_RS06800 or AMCSP15_RS05215 or AMCSP15_RS13810 or AMCSP15_RS08330) | -
L-alanyl-L-threonine transport via ABC system | L-alanyl-L-threonine [extracellular space] + ATP [cytosol] + H2O [cytosol] => ADP [cytosol] + L-alanyl-L-threonine [cytosol] + H+ [cytosol] + phosphate [cytosol] | several | - | AMCSP15_RS11825 or (AMCSP15_RS11835 or AMCSP15_RS13800) or (AMCSP15_RS14850 or AMCSP15_RS11830) or (AMCSP15_RS08330 or AMCSP15_RS11845 or AMCSP15_RS06800 or AMCSP15_RS14080 or AMCSP15_RS05215 or AMCSP15_RS13810) | -
L-Alanine Reversible Transport via Proton Symport | L-alanine [extracellular space] + H+ [extracellular space] <=> L-alanine [cytosol] + H+ [cytosol] | several | - | - | -
arbutin transport via PEP:Pyr PTS | Arbutin [extracellular space] + Phosphoenolpyruvate [cytosol] => Arbutin 6-phosphate [cytosol] + Pyruvate [cytosol] | several | - | AMCSP15_RS07120 and AMCSP15_RS07120 and AMCSP15_RS09820 and unknown gene and AMCSP15_RS07120 | -
L-arabinose transport via ABC system | L-arabinose [extracellular space] + ATP [cytosol] + H2O [cytosol] => ADP [cytosol] + L-arabinose [cytosol] + H+ [cytosol] + phosphate [cytosol] | several | 3.6.3.17 | (unknown gene and (AMCSP15_RS13320 or AMCSP15_RS11350 or AMCSP15_RS11860) and (AMCSP15_RS11865 or AMCSP15_RS04040)) or AMCSP15_RS07055 | -
L-arginine transport via ABC system | L-arginine [extracellular space] + ATP [cytosol] + H2O [cytosol] => ADP [cytosol] + L-arginine [cytosol] + H+ [cytosol] + phosphate [cytosol] | several | 3.6.3.21 | 914143.3.1034_30.peg | -
Y+Lat2 Utilized Transport | L-arginine [extracellular space] + Ornithine [cytosol] <=> L-arginine [cytosol] + Ornithine [extracellular space] | several | - | 914143.3.2080.peg | -
L arginine transport in via proton symport | L-arginine [extracellular space] + H+ [extracellular space] => L-arginine [cytosol] + H+ [cytosol] | several | - | - | -
L-asparagine reversible transport via proton symport | L-asparagine [extracellular space] + H+ [extracellular space] <=> L-asparagine [cytosol] + H+ [cytosol] | several | - | - | -
L-aspartate reversible transport via proton symport | L-aspartate [extracellular space] + H+ [extracellular space] <=> L-aspartate [cytosol] + H+ [cytosol] | several | - | - | -
Biotin transport via ABC system | ATP [cytosol] + Biotin [extracellular space] + H2O [cytosol] => ADP [cytosol] + Biotin [cytosol] + H+ [cytosol] + phosphate [cytosol] | several | - | 914143.3.997_16.peg | -
Calcium transport via proton antiport, irreversible | calcium(2+) [extracellular space] + H+ [cytosol] => calcium(2+) [cytosol] + H+ [extracellular space] | several | - | - | -
cadmium transport out via ABC system | ATP [cytosol] + Cadmium [cytosol] + H2O [cytosol] => ADP [cytosol] + Cadmium [extracellular space] + H+ [cytosol] + phosphate [cytosol] | several | 3.6.3.3, 3.6.3.46 | AMCSP15_RS07765 or AMCSP15_RS13010 | -
cadmium transport out via antiport, reversible | Cadmium [cytosol] + H+ [extracellular space] + potassium [extracellular space] <=> Cadmium [extracellular space] + H+ [cytosol] + potassium [cytosol] | several | - | AMCSP15_RS11680 | -
potassium transport via uniport reversible (facilitated diffusion) | potassium [extracellular space] <=> potassium [cytosol] | several | - | - | -
potassium proton antiporter irreversible | H+ [extracellular space] + potassium [cytosol] => H+ [cytosol] + potassium [extracellular space] | several | - | (AMCSP15_RS05645 or AMCSP15_RS03990) or AMCSP15_RS03995 | -
Zinc transport out via antiport | H+ [extracellular space] + potassium [extracellular space] + Zinc [cytosol] <=> H+ [cytosol] + potassium [cytosol] + Zinc [extracellular space] | several | - | AMCSP15_RS11680 | -
zinc transport via ABC system | ATP [cytosol] + H2O [cytosol] + Zinc [extracellular space] => ADP [cytosol] + H+ [cytosol] + phosphate [cytosol] + Zinc [cytosol] | several | 3.6.3.5 | AMCSP15_RS13345 and AMCSP15_RS13340 and unknown gene | -
cellobiose transport via PEPPyr PTS | cellobiose [extracellular space] + Phosphoenolpyruvate [cytosol] => 6-Phospho-beta-D-glucosyl-(1,4)-D-glucose [cytosol] + Pyruvate [cytosol] | several | - | ((AMCSP15_RS12550 or AMCSP15_RS11410 or AMCSP15_RS04995 or AMCSP15_RS04735) and (AMCSP15_RS12540 or AMCSP15_RS05005 or AMCSP15_RS11425)) or (AMCSP15_RS11415 or AMCSP15_RS12545 or AMCSP15_RS04985 or AMCSP15_RS04740) | -
L-cysteinylglycine transport via ABC system | ATP [cytosol] + L-cysteinylglycine [extracellular space] + H2O [cytosol] => ADP [cytosol] + L-cysteinylglycine [cytosol] + H+ [cytosol] + phosphate [cytosol] | several | - | AMCSP15_RS11825 or (AMCSP15_RS11835 or AMCSP15_RS13800) or (AMCSP15_RS14850 or AMCSP15_RS11830) or (AMCSP15_RS13810 or AMCSP15_RS06800 or AMCSP15_RS11845 or AMCSP15_RS14080 or AMCSP15_RS05215 or AMCSP15_RS08330) | -
CO2 Transporter via Diffusion | CO2 [extracellular space] <=> CO2 [cytosol] | several | - | - | -
cobalt transport in/out via permease (no H+) | Co2+ [cytosol] <=> Co2+ [extracellular space] | several | - | AMCSP15_RS11215 or AMCSP15_RS04445 | -
L-cysteine transport via ABC system | ATP [cytosol] + L-cysteine [extracellular space] + H2O [cytosol] => ADP [cytosol] + L-cysteine [cytosol] + H+ [cytosol] + phosphate [cytosol] | several | 3.6.3.21 | 914143.3.185_19.peg or 914143.3.668_20.peg or 914143.3.844_19.peg | -
M-diaminopimelic acid ABC transport | meso-2,6-Diaminoheptanedioate [extracellular space] + ATP [cytosol] + H2O [cytosol] => meso-2,6-Diaminoheptanedioate [cytosol] + ADP [cytosol] + H+ [cytosol] + phosphate [cytosol] | several | - | - | -
Gemcitabine (2,2-difluorodeoxycytidine) Purine nucleoside ABC transporter | ATP [cytosol] + Gemcitabine [extracellular space] + H2O [cytosol] => ADP [cytosol] + Gemcitabine [cytosol] + H+ [cytosol] + phosphate [cytosol] | several | - | 914143.3.1057_23.peg or 914143.3.1058_24.peg or 914143.3.1059_25.peg | -
2,2-Difluorodeoxyuridine export | 2,2-Difluorodeoxyuridine [cytosol] => 2,2-Difluorodeoxyuridine [extracellular space] | several | - | 914143.3.1057_23.peg or 914143.3.1058_24.peg or 914143.3.1059_25.peg | -
dpcoa[c] transporter | Dephospho-CoA [extracellular space] + 2 H+ [extracellular space] <=> Dephospho-CoA [cytosol] + 2 H+ [cytosol] | several | - | - | -
ethanol reversible transport via proton symport | Ethanol [extracellular space] + H+ [extracellular space] <=> Ethanol [cytosol] + H+ [cytosol] | several | - | - | -
iron (II) transport via ABC system | ATP [cytosol] + Fe2+ [extracellular space] + H2O [cytosol] => ADP [cytosol] + Fe2+ [cytosol] + H+ [cytosol] + phosphate [cytosol] | several | - | - | -
iron (III) transport via ABC system | ATP [cytosol] + Fe3+ [extracellular space] + H2O [cytosol] => ADP [cytosol] + Fe3+ [cytosol] + H+ [cytosol] + phosphate [cytosol] | several | 3.6.3.30 | - | -
Folate Transport by ABCa11 | ATP [cytosol] + Folate [cytosol] + H2O [cytosol] => ADP [cytosol] + Folate [extracellular space] + H+ [cytosol] + phosphate [cytosol] | several | - | 914143.3.2144_26.peg or 914143.3.2145_27.peg or 914143.3.2146_27.peg | -
formate transport via diffusion | Formate [extracellular space] <=> Formate [cytosol] | several | - | - | -
D-fructose transport via PEP:Pyr PTS | D-Fructose [extracellular space] + Phosphoenolpyruvate [cytosol] => D-Fructose 1-phosphate [cytosol] + Pyruvate [cytosol] | several | - | AMCSP15_RS08445 and AMCSP15_RS08445 and AMCSP15_RS08445 and unknown gene and AMCSP15_RS09820 | -
Transport of D-Fructose via Uniport | D-Fructose [extracellular space] <=> D-Fructose [cytosol] | several | - | - | -
Galactitol transport via PEP:Pyr PTS | galactitol [extracellular space] + Phosphoenolpyruvate [cytosol] => Galactitol 1-phosphate [cytosol] + Pyruvate [cytosol] | several | - | unknown gene and AMCSP15_RS09820 and unknown genes | -
D-galactose transport via ABC system | ATP [cytosol] + D-Galactose [extracellular space] + H2O [cytosol] => ADP [cytosol] + D-Galactose [cytosol] + H+ [cytosol] + phosphate [cytosol] | several | 3.6.3.17 | - | -
D-glucosamine transport via PEP:Pyr PTS | D-Glucosamine [extracellular space] + Phosphoenolpyruvate [cytosol] => D-Glucosamine 6-phosphate [cytosol] + Pyruvate [cytosol] | several | - | unknown gene and AMCSP15_RS09820 | -
Glycoaldehydye reversible transport | glycolaldehyde [extracellular space] <=> glycolaldehyde [cytosol] | several | - | - | -
glucuronate transport in via proton symport | D-glucuronate [extracellular space] + H+ [extracellular space] <=> D-glucuronate [cytosol] + H+ [cytosol] | several | - | - | -
D-glucose transport via ABC system | ATP [cytosol] + D-glucose [extracellular space] + H2O [cytosol] => ADP [cytosol] + D-glucose [cytosol] + H+ [cytosol] + phosphate [cytosol] | several | 3.6.3.17 | (unknown gene and (AMCSP15_RS11860 or AMCSP15_RS11350 or AMCSP15_RS13320) and (AMCSP15_RS04040 or AMCSP15_RS11865)) or AMCSP15_RS07055 | -
D-glucose transport via PEP:Pyr PTS | D-glucose [extracellular space] + Phosphoenolpyruvate [cytosol] => D-Glucose 6-phosphate [cytosol] + Pyruvate [cytosol] | several | - | (unknown gene and AMCSP15_RS09820 and unknown genes or (AMCSP15_RS07895 and AMCSP15_RS07895) | -
L-glutamine transport via ABC system | ATP [cytosol] + L-glutamine [extracellular space] + H2O [cytosol] => ADP [cytosol] + L-glutamine [cytosol] + H+ [cytosol] + phosphate [cytosol] | several | 3.6.3.21 | 914143.3.1438_24.peg | -
L-glutamate transport via proton symport, reversible | L-glutamate [extracellular space] + H+ [extracellular space] <=> L-glutamate [cytosol] + H+ [cytosol] | several | - | - | -
Glycyl-L-asparagine transport via ABC system | ATP [cytosol] + Glycyl-L-asparagine [extracellular space] + H2O [cytosol] => ADP [cytosol] + Glycyl-L-asparagine [cytosol] + H+ [cytosol] + phosphate [cytosol] | several | - | AMCSP15_RS11825 or (AMCSP15_RS13800 or AMCSP15_RS11835) or (AMCSP15_RS14850 or AMCSP15_RS11830) or (AMCSP15_RS11845 or AMCSP15_RS06800 or AMCSP15_RS14080 or AMCSP15_RS05215 or AMCSP15_RS13810 or AMCSP15_RS08330) | -
Glycyl-L-aspartate transport via ABC system | ATP [cytosol] + Glycyl-L-aspartate [extracellular space] + H2O [cytosol] => ADP [cytosol] + Glycyl-L-aspartate [cytosol] + H+ [cytosol] + phosphate [cytosol] | several | - | AMCSP15_RS11825 or (AMCSP15_RS13800 or AMCSP15_RS11835) or (AMCSP15_RS14850 or AMCSP15_RS11830) or (AMCSP15_RS08330 or AMCSP15_RS13810 or AMCSP15_RS05215 or AMCSP15_RS14080 or AMCSP15_RS11845 or AMCSP15_RS06800) | -
Glycine betaine transport via ABC system | ATP [cytosol] + glycine betaine [extracellular space] + H2O [cytosol] => ADP [cytosol] + glycine betaine [cytosol] + H+ [cytosol] + phosphate [cytosol] | several | - | AMCSP15_RS11700 or AMCSP15_RS11695 | -
Gly-Cys ABC transporter | ATP [cytosol] + Gly-Cys [extracellular space] + H2O [cytosol] => ADP [cytosol] + Gly-Cys [cytosol] + H+ [cytosol] + phosphate [cytosol] | several | - | AMCSP15_RS11825 or (AMCSP15_RS11835 or AMCSP15_RS13800) or (AMCSP15_RS14850 or AMCSP15_RS11830) or (AMCSP15_RS13810 or AMCSP15_RS11845 or AMCSP15_RS06800 or AMCSP15_RS14080 or AMCSP15_RS05215 or AMCSP15_RS08330) | -
Glycerol Transport via Channel | Glycerol [cytosol] <=> Glycerol [extracellular space] | several | - | AMCSP15_RS13380 | -
Glycyl-L-glutamine transport via ABC system | ATP [cytosol] + Glycyl-L-glutamine [extracellular space] + H2O [cytosol] => ADP [cytosol] + Glycyl-L-glutamine [cytosol] + H+ [cytosol] + phosphate [cytosol] | several | - | AMCSP15_RS11825 or (AMCSP15_RS11835 or AMCSP15_RS13800) or (AMCSP15_RS11830 or AMCSP15_RS14850) or (AMCSP15_RS13810 or AMCSP15_RS06800 or AMCSP15_RS11845 or AMCSP15_RS14080 or AMCSP15_RS05215 or AMCSP15_RS08330) | -
Glycyl-L-glutamate transport via ABC system | ATP [cytosol] + Glycyl-L-glutamate [extracellular space] + H2O [cytosol] => ADP [cytosol] + Glycyl-L-glutamate [cytosol] + H+ [cytosol] + phosphate [cytosol] | several | - | AMCSP15_RS11825 or (AMCSP15_RS11835 or AMCSP15_RS13800) or (AMCSP15_RS11830 or AMCSP15_RS14850) or (AMCSP15_RS08330 or AMCSP15_RS11845 or AMCSP15_RS06800 or AMCSP15_RS14080 or AMCSP15_RS05215 or AMCSP15_RS13810) | -
Transport of Glycylleucine by the Apical Pept1 Amino Acid Transporters | Glycylleucine [extracellular space] + H+ [extracellular space] => Glycylleucine [cytosol] + H+ [cytosol] | several | - | AMCSP15_RS11825 or (AMCSP15_RS11835 or AMCSP15_RS13800) or (AMCSP15_RS14850 or AMCSP15_RS11830) or (AMCSP15_RS08330 or AMCSP15_RS13810 or AMCSP15_RS05215 or AMCSP15_RS11845 or AMCSP15_RS14080 or AMCSP15_RS06800) | -
Glycyl-L-methionine transport via ABC system | ATP [cytosol] + Glycyl-L-methionine [extracellular space] + H2O [cytosol] => ADP [cytosol] + Glycyl-L-methionine [cytosol] + H+ [cytosol] + phosphate [cytosol] | several | - | AMCSP15_RS11825 or (AMCSP15_RS11835 or AMCSP15_RS13800) or (AMCSP15_RS11830 or AMCSP15_RS14850) or (AMCSP15_RS13810 or AMCSP15_RS05215 or AMCSP15_RS11845 or AMCSP15_RS14080 or AMCSP15_RS06800 or AMCSP15_RS08330) | -
Glycyl-L-phenylalanine transport via ABC system | ATP [cytosol] + Glycylphenylalanine [extracellular space] + H2O [cytosol] => ADP [cytosol] + Glycylphenylalanine [cytosol] + H+ [cytosol] + phosphate [cytosol] | several | - | AMCSP15_RS11825 or (AMCSP15_RS11835 or AMCSP15_RS13800) or (AMCSP15_RS14850 or AMCSP15_RS11830) or (AMCSP15_RS13810 or AMCSP15_RS06800 or AMCSP15_RS11845 or AMCSP15_RS14080 or AMCSP15_RS05215 or AMCSP15_RS08330) | -
Glycyl-L-proline transport via ABC system | ATP [cytosol] + Glycylproline [extracellular space] + H2O [cytosol] => ADP [cytosol] + Glycylproline [cytosol] + H+ [cytosol] + phosphate [cytosol] | several | - | AMCSP15_RS11825 or (AMCSP15_RS13800 or AMCSP15_RS11835) or (AMCSP15_RS14850 or AMCSP15_RS11830) or (AMCSP15_RS08330 or AMCSP15_RS13810 or AMCSP15_RS05215 or AMCSP15_RS06800 or AMCSP15_RS11845 or AMCSP15_RS14080) | -
Glycyl-L-tyrosine transport via ABC system | ATP [cytosol] + Glycyl-L-tyrosine [extracellular space] + H2O [cytosol] => ADP [cytosol] + Glycyl-L-tyrosine [cytosol] + H+ [cytosol] + phosphate [cytosol] | several | - | AMCSP15_RS11825 or (AMCSP15_RS13800 or AMCSP15_RS11835) or (AMCSP15_RS11830 or AMCSP15_RS14850) or (AMCSP15_RS13810 or AMCSP15_RS11845 or AMCSP15_RS06800 or AMCSP15_RS14080 or AMCSP15_RS05215 or AMCSP15_RS08330) | -
H2O Transport via Diffusion | H2O [extracellular space] <=> H2O [cytosol] | several | - | - | -
Heme transport via ABC system | ATP [cytosol] + H2O [cytosol] + Protoheme [extracellular space] => ADP [cytosol] + H+ [cytosol] + Protoheme [cytosol] + phosphate [cytosol] | several | 3.6.3.41 | - | -
Mercury (Hg+2) ABC transporter | ATP [cytosol] + H2O [cytosol] + Hg2+ [cytosol] => ADP [cytosol] + H+ [cytosol] + Hg2+ [extracellular space] + phosphate [cytosol] | several | - | AMCSP15_RS07765 or AMCSP15_RS13010 | -
L-histidine reversible transport via proton symport | H+ [extracellular space] + L-histidine [extracellular space] <=> H+ [cytosol] + L-histidine [cytosol] | several | - | - | -
Hydroxymethylpyrimidine transport via ABC | 4-Amino-5-hydroxymethyl-2-methylpyrimidine [extracellular space] + ATP [cytosol] + H2O [cytosol] => 4-Amino-5-hydroxymethyl-2-methylpyrimidine [cytosol] + ADP [cytosol] + H+ [cytosol] + phosphate [cytosol] | several | - | 914143.3.936_26.peg or 914143.3.937_29.peg | -
L-isoleucine transport via ABC system | ATP [cytosol] + H2O [cytosol] + L-isoleucine [extracellular space] => ADP [cytosol] + H+ [cytosol] + L-isoleucine [cytosol] + phosphate [cytosol] | several | - | 914143.3.964_22.peg or 914143.3.966_23.peg or 914143.3.967_26.peg or 914143.3.968_25.peg or 914143.3.969_24.peg | -
L-isoleucine reversible transport via proton symport | H+ [extracellular space] + L-isoleucine [extracellular space] <=> H+ [cytosol] + L-isoleucine [cytosol] | several | - | AMCSP15_RS07335 | -
Transport of L-Isoleucine  via Sodium Symport | L-isoleucine [extracellular space] + Sodium [extracellular space] => L-isoleucine [cytosol] + Sodium [cytosol] | several | - | 914143.3.850_27.peg | -
Inulin import through ABC transport system | ATP [cytosol] + H2O [cytosol] + Chicory inulin [extracellular space] => ADP [cytosol] + H+ [cytosol] + Chicory inulin [cytosol] + phosphate [cytosol] | several | - | - | -
Lactose transport via PEP:Pyr PTS | Lactose [extracellular space] + Phosphoenolpyruvate [cytosol] => Lactose 6-phosphate [cytosol] + Pyruvate [cytosol] | several | 2.8.3.1 | (AMCSP15_RS05640 or AMCSP15_RS09855) or (AMCSP15_RS05630 or AMCSP15_RS09860) or (AMCSP15_RS05640 or AMCSP15_RS09855) | -
L-leucine transport via ABC system | ATP [cytosol] + H2O [cytosol] + L-leucine [extracellular space] => ADP [cytosol] + H+ [cytosol] + L-leucine [cytosol] + phosphate [cytosol] | several | - | 914143.3.964_22.peg or 914143.3.966_23.peg or 914143.3.967_26.peg or 914143.3.968_25.peg or 914143.3.969_24.peg | -
L-leucine reversible transport via proton symport | H+ [extracellular space] + L-leucine [extracellular space] <=> H+ [cytosol] + L-leucine [cytosol] | several | - | AMCSP15_RS07335 | -
Transport of L-Leucine via Sodium Symport | L-leucine [extracellular space] + Sodium [extracellular space] => L-leucine [cytosol] + Sodium [cytosol] | several | - | 914143.3.850_27.peg | -
L-lysine reversible transport via proton symport | H+ [extracellular space] + L-lysine [extracellular space] <=> H+ [cytosol] + L-lysine [cytosol] | several | - | 914143.3.455_28.peg | -
L-Lactate Reversible Transport via Proton Symport | H+ [extracellular space] + L-lactate [extracellular space] <=> H+ [cytosol] + L-lactate [cytosol] | several | - | - | -
maltohexaose transport via ABC system | ATP [cytosol] + H2O [cytosol] + Maltohexaose [extracellular space] => ADP [cytosol] + H+ [cytosol] + Maltohexaose [cytosol] + phosphate [cytosol] | several | - | AMCSP15_RS13050 or AMCSP15_RS13055 or AMCSP15_RS13045 | -
Maltotriose transport via ABC system | ATP [cytosol] + H2O [cytosol] + maltotriose [extracellular space] => ADP [cytosol] + H+ [cytosol] + maltotriose [cytosol] + phosphate [cytosol] | several | 3.6.3 | AMCSP15_RS13055 and unknown gene and AMCSP15_RS13050 and AMCSP15_RS13045 | -
maltose transport via ABC system | ATP [cytosol] + H2O [cytosol] + Maltose [extracellular space] => ADP [cytosol] + H+ [cytosol] + Maltose [cytosol] + phosphate [cytosol] | several | 3.6.3.19 | ((AMCSP15_RS04040 or AMCSP15_RS11865) and (AMCSP15_RS13320 or AMCSP15_RS11860 or AMCSP15_RS11350) and unknown gene) or AMCSP15_RS07055 or (AMCSP15_RS13050 and AMCSP15_RS13045 and AMCSP15_RS13055) | -
maltose transport via PEP:Pyr PTS | Maltose [extracellular space] + Phosphoenolpyruvate [cytosol] => Maltose 6-phosphate [cytosol] + Pyruvate [cytosol] | several | - | AMCSP15_RS09820 and unknown gene and AMCSP15_RS07895 and AMCSP15_RS07895 | -
mannotriose transport via ABC transporter | ATP [cytosol] + H2O [cytosol] + mannotriose (beta-1,4) [extracellular space] => ADP [cytosol] + H+ [cytosol] + mannotriose (beta-1,4) [cytosol] + phosphate [cytosol] | several | - | - | -
D-mannose transport via PEP:Pyr PTS | D-Mannose [extracellular space] + Phosphoenolpyruvate [cytosol] => D-Mannose 6-phosphate [cytosol] + Pyruvate [cytosol] | several | - | AMCSP15_RS04895 or (unknown gene and AMCSP15_RS09820 and AMCSP15_RS04905 and AMCSP15_RS04900 and AMCSP15_RS04905) | -
L-methionyl-L-alanine transport via ABC system | ATP [cytosol] + H2O [cytosol] + L-methionyl-L-alanine [extracellular space] => ADP [cytosol] + H+ [cytosol] + L-methionyl-L-alanine [cytosol] + phosphate [cytosol] | several | - | AMCSP15_RS11825 or (AMCSP15_RS11835 or AMCSP15_RS13800) or (AMCSP15_RS11830 or AMCSP15_RS14850) or (AMCSP15_RS13810 or AMCSP15_RS11845 or AMCSP15_RS06800 or AMCSP15_RS14080 or AMCSP15_RS05215 or AMCSP15_RS08330) | -
D-methionine transport via ABC system | ATP [cytosol] + H2O [cytosol] + D-Methionine [extracellular space] => ADP [cytosol] + H+ [cytosol] + D-Methionine [cytosol] + phosphate [cytosol] | several | - | unknown gene and AMCSP15_RS04350 and AMCSP15_RS04335 | -
L-methionine S-oxide transport via ABC system | ATP [cytosol] + H2O [cytosol] + L-Methionine Sulfoxide [extracellular space] => ADP [cytosol] + H+ [cytosol] + L-Methionine Sulfoxide [cytosol] + phosphate [cytosol] | several | - | AMCSP15_RS04335 and unknown gene and AMCSP15_RS04350 | -
L-methionine R-oxide transport via ABC system | ATP [cytosol] + H2O [cytosol] + L-methionine-R-sulfoxide [extracellular space] => ADP [cytosol] + H+ [cytosol] + L-methionine-R-sulfoxide [cytosol] + phosphate [cytosol] | several | - | unknown gene and AMCSP15_RS04350 and AMCSP15_RS04335 | -
L-methionine transport via ABC system | ATP [cytosol] + H2O [cytosol] + L-methionine [extracellular space] => ADP [cytosol] + H+ [cytosol] + L-methionine [cytosol] + phosphate [cytosol] | several | - | 914143.3.1802_23.peg or 914143.3.1873_23.peg or 914143.3.188_23.peg or 914143.3.477_26.peg or 914143.3.479_27.peg or 914143.3.480_28.peg or 914143.3.914_23.peg | -
Menaquinone secretion (menaquinone 7) | Menaquinone 7 [extracellular space] => Menaquinone 7 [cytosol] | several | - | - | -
mannitol transport via PEP:Pyr PTS | D-Mannitol [extracellular space] + Phosphoenolpyruvate [cytosol] => D-Mannitol 1-phosphate [cytosol] + Pyruvate [cytosol] | several | - | unknown genes and AMCSP15_RS09820 and unknown gene | -
manganese transport via ABC system | ATP [cytosol] + H2O [cytosol] + Mn2+ [extracellular space] => ADP [cytosol] + H+ [cytosol] + Mn2+ [cytosol] + phosphate [cytosol] | several | 3.6.3.35 | AMCSP15_RS10710 and AMCSP15_RS10715 and AMCSP15_RS10705 and unknown gene | -
Nicotinic acid transport in via ABC transporter | ATP [cytosol] + H2O [cytosol] + Nicotinate [extracellular space] => ADP [cytosol] + H+ [cytosol] + Nicotinate [cytosol] + phosphate [cytosol] | several | - | 914143.3.1429.peg or 914143.3.1430.peg | -
Sodium Proton Antiporter (H:Na Is 1:1) | H+ [extracellular space] + Sodium [cytosol] <=> H+ [cytosol] + Sodium [extracellular space] | several | - | AMCSP15_RS07455 or (unknown gene and AMCSP15_RS07455) | -
Nicotinamide transport by proton symport reversible | H+ [cytosol] + Nicotinamide [cytosol] <=> H+ [extracellular space] + Nicotinamide [extracellular space] | several | - | - | -
Transport of Ammonium ion | Ammonium [extracellular space] <=> Ammonium [cytosol] | several | 3.2.1.18 | - | -
NMN permease | NMN [extracellular space] => NMN [cytosol] | several | - | 914143.3.1776_8.peg | -
O2 transport in via diffusion | O2 [extracellular space] => O2 [cytosol] | several | - | - | -
Lead (Pb+2) ABC transporter | ATP [cytosol] + H2O [cytosol] + Lead [cytosol] => ADP [cytosol] + H+ [cytosol] + Lead [extracellular space] + phosphate [cytosol] | several | - | AMCSP15_RS07765 or AMCSP15_RS13010 | -
phosphate transport via ABC system | ATP [cytosol] + H2O [cytosol] + phosphate [extracellular space] => ADP [cytosol] + H+ [cytosol] + 2 phosphate [cytosol] | several | 3.6.3.27 | (AMCSP15_RS12940 or AMCSP15_RS06295) and (AMCSP15_RS06285 or AMCSP15_RS06280 or AMCSP15_RS12950) and (AMCSP15_RS12945 or AMCSP15_RS06290) and (AMCSP15_RS12935 or AMCSP15_RS06300) | -
PIt7ir | 3 Sodium [extracellular space] + phosphate [extracellular space] => 3 Sodium [cytosol] + phosphate [cytosol] | several | - | AMCSP15_RS05715 | -
Pantothenate transport via ECF transporter | ATP [cytosol] + H2O [cytosol] + (R)-Pantothenate [extracellular space] => ADP [cytosol] + H+ [cytosol] + phosphate [cytosol] + (R)-Pantothenate [cytosol] | several | - | 914143.3.1428.peg | -
L-proline transport via ABC system | ATP [cytosol] + H2O [cytosol] + L-proline [extracellular space] => ADP [cytosol] + H+ [cytosol] + phosphate [cytosol] + L-proline [cytosol] | several | - | AMCSP15_RS11700 or AMCSP15_RS11695 | -
Putrescine-ABC transport | ATP [cytosol] + H2O [cytosol] + Putrescine [extracellular space] => ADP [cytosol] + H+ [cytosol] + phosphate [cytosol] + Putrescine [cytosol] | several | 3.6.3.31 | unknown gene and AMCSP15_RS06235 and unknown gene and AMCSP15_RS06245 and AMCSP15_RS06230 and unknown gene and AMCSP15_RS06240 | -
Pyridoxine transport via ECF transporter | ATP [cytosol] + H2O [cytosol] + Pyridoxine [extracellular space] => ADP [cytosol] + H+ [cytosol] + phosphate [cytosol] + Pyridoxine [cytosol] | several | - | 914143.3.1526_18.peg | -
Ubiquinone-8 uptake via ABC transporter | ATP [cytosol] + H2O [cytosol] + Ubiquinone-8 [extracellular space] => ADP [cytosol] + H+ [cytosol] + phosphate [cytosol] + Ubiquinone-8 [cytosol] | several | - | - | -
raffinose transport via ABC system (import) | ATP [cytosol] + H2O [cytosol] + Raffinose [extracellular space] => ADP [cytosol] + H+ [cytosol] + phosphate [cytosol] + Raffinose [cytosol] | several | - | - | -
riboflavin transport in via proton symport reversible | H+ [extracellular space] + Riboflavin [extracellular space] <=> H+ [cytosol] + Riboflavin [cytosol] | several | - | AMCSP15_RS05685 | -
salicin transport via PEP:Pyr PTS | Phosphoenolpyruvate [cytosol] + Salicin [extracellular space] => Pyruvate [cytosol] + Salicin 6-phosphate [cytosol] | several | - | AMCSP15_RS07120 and AMCSP15_RS07120 and AMCSP15_RS07120 and AMCSP15_RS09820 and unknown gene | -
D sorbitol transport via PEPPyr PTS | Phosphoenolpyruvate [cytosol] + D-glucitol [extracellular space] => Pyruvate [cytosol] + D-Sorbitol 6-phosphate [cytosol] | several | - | unknown genes and AMCSP15_RS09820 and unknown gene | -
sulfate transport in via proton symport | H+ [extracellular space] + sulfate [extracellular space] <=> H+ [cytosol] + sulfate [cytosol] | several | - | - | -
spermidine transport via ABC system | ATP [cytosol] + H2O [cytosol] + Spermidine [extracellular space] => ADP [cytosol] + H+ [cytosol] + phosphate [cytosol] + Spermidine [cytosol] | several | 3.6.3.31 | AMCSP15_RS06240 and unknown gene and AMCSP15_RS06230 and AMCSP15_RS06245 and unknown genes and AMCSP15_RS06235 | -
stachyose transport via ABC system (import) | ATP [cytosol] + H2O [cytosol] + Stachyose [extracellular space] => ADP [cytosol] + H+ [cytosol] + phosphate [cytosol] + Stachyose [cytosol] | several | - | - | -
succinate transport via proton symport | H+ [extracellular space] + Succinate [extracellular space] <=> H+ [cytosol] + Succinate [cytosol] | several | - | - | -
sucrose transport via PEP:Pyr PTS | Phosphoenolpyruvate [cytosol] + Sucrose [extracellular space] => Pyruvate [cytosol] + Sucrose 6-phosphate [cytosol] | several | 2.7.1.69 | AMCSP15_RS11065 and AMCSP15_RS11065 and AMCSP15_RS09820 and unknown gene | -
thiamine transport via ABC system | ATP [cytosol] + H2O [cytosol] + Thiamin [extracellular space] => ADP [cytosol] + H+ [cytosol] + phosphate [cytosol] + Thiamin [cytosol] | several | - | 914143.3.2122_25.peg or 914143.3.2123_43.peg or 914143.3.2124_44.peg | -
L-threonine reversible transport via proton symport | H+ [extracellular space] + L-threonine [extracellular space] <=> H+ [cytosol] + L-threonine [cytosol] | several | - | - | -
Trimethylamine N-oxide transport via proton symport, reversible | H+ [extracellular space] + Trimethylamine N-oxide [extracellular space] <=> H+ [cytosol] + Trimethylamine N-oxide [cytosol] | several | - | - | -
Trimethylamine transport via proton symport, reversible | H+ [extracellular space] + trimethylamine [extracellular space] <=> H+ [cytosol] + trimethylamine [cytosol] | several | - | - | -
trehalose transport via PEP:Pyr PTS | Phosphoenolpyruvate [cytosol] + Trehalose [extracellular space] => Pyruvate [cytosol] + alpha,alpha-Trehalose 6-phosphate [cytosol] | several | 2.7.1.69 | AMCSP15_RS11800 and AMCSP15_RS09820 and unknown gene and AMCSP15_RS11800 | -
uracil transport in via proton symport | H+ [extracellular space] + uracil [extracellular space] => H+ [cytosol] + uracil [cytosol] | several | - | AMCSP15_RS10320 | -
L-valine transport via ABC system | ATP [cytosol] + H2O [cytosol] + L-valine [extracellular space] => ADP [cytosol] + H+ [cytosol] + phosphate [cytosol] + L-valine [cytosol] | several | - | 914143.3.964_22.peg or 914143.3.966_23.peg or 914143.3.967_26.peg or 914143.3.968_25.peg or 914143.3.969_24.peg | -
L-valine reversible transport via proton symport | H+ [extracellular space] + L-valine [extracellular space] <=> H+ [cytosol] + L-valine [cytosol] | several | - | AMCSP15_RS07335 | -
L-Valine Transport in via Sodium Symport | Sodium [extracellular space] + L-valine [extracellular space] => Sodium [cytosol] + L-valine [cytosol] | several | - | 914143.3.850_27.peg | -
xanthine transport in via proton symport | H+ [extracellular space] + Xanthine [extracellular space] => H+ [cytosol] + Xanthine [cytosol] | several | - | 914143.3.1764.peg | -
D-xylose transport via ABC system | ATP [cytosol] + H2O [cytosol] + aldehydo-D-xylose [extracellular space] => ADP [cytosol] + H+ [cytosol] + phosphate [cytosol] + aldehydo-D-xylose [cytosol] | several | - | - | -
Free Diffusion | formaldehyde [extracellular space] <=> formaldehyde [cytosol] | several | - | - | -
Major Facilitator(MFS) TCDB:2.A.1.14.6 | Chloride [extracellular space] <=> Chloride [cytosol] | several | - | - | -
7-Aminoclonazepam transport, reversible, hypothetical reaction | 7-Aminoclonazepam [extracellular space] <=> 7-Aminoclonazepam [cytosol] | several | - | - | -
7-Amino Nitrozepam transport, reversible, hypothetical reaction | 7-Amino Nitrozepam [extracellular space] <=> 7-Amino Nitrozepam [cytosol] | several | - | - | -
Chloramphenicol transport, reversible, hypothetical reaction | Chloramphenicol [extracellular space] <=> Chloramphenicol [cytosol] | several | - | - | -
Clonazepam transport, reversible, hypothetical reaction | Clonazepam [extracellular space] <=> Clonazepam [cytosol] | several | - | - | -
Nitrosochloramphenicol transport, reversible, hypothetical reaction | Nitrosochloramphenicol [extracellular space] <=> Nitrosochloramphenicol [cytosol] | several | - | - | -
Nitrazepam transport, reversible, hypothetical reaction | Nitrazepam, Benzalin, Neozepam [extracellular space] <=> Nitrazepam, Benzalin, Neozepam [cytosol] | several | - | - | -
Copper transport via ABC system | ATP [cytosol] + Cu2+ [extracellular space] + H2O [cytosol] => ADP [cytosol] + Cu2+ [cytosol] + H+ [cytosol] + phosphate [cytosol] | several | 3.6.3.4 | AMCSP15_RS13010 or AMCSP15_RS07765 | -
Copper export via ATPase | ATP [cytosol] + Cu2+ [cytosol] + H2O [cytosol] => ADP [cytosol] + Cu2+ [extracellular space] + H+ [cytosol] + phosphate [cytosol] | several | 3.6.3, 3.6.3.4 | AMCSP15_RS07765 or AMCSP15_RS13010 | -
magnesium transport via ABC system | ATP [cytosol] + H2O [cytosol] + magnesium [extracellular space] => ADP [cytosol] + H+ [cytosol] + magnesium [cytosol] + phosphate [cytosol] | several | 3.6.3.2 | - | -
magnesium transport in/out via permease (no H+) | magnesium [cytosol] <=> magnesium [extracellular space] | several | - | AMCSP15_RS11215 or AMCSP15_RS04445 | -

Subsystem: Transport, extracellular